One subsystem of KBase model GCF_000191045.1, a genome-scale metabolic model of Desulfurobacterium thermolithotrophum DSM 11699: 13 reactions and 7 genes.
The model file names no subsystems; reactions are grouped by the subsystem or pathway that their identifiers have in BiGG, VMH, KEGG or MetaCyc, so a group may be only a fragment of its pathway.

1. chorismate:L-glutamine aminotransferase, EC 2.6.1.85
   L-Glutamine + Chorismate <=> L-Glutamate + ADC  (cytosol)
   Genes: DESTER_RS07150 or DESTER_RS07150 or DESTER_RS03155
   KEGG R01716

2. 7,8-dihydropteroate:L-glutamate ligase (ADP-forming), EC 6.3.2.12, 6.3.2.17
   ATP + L-Glutamate + Dihydropteroate => ADP + Phosphate + H+ + Dihydrofolate  (cytosol)
   Genes: DESTER_RS06900
   KEGG R02237

3. Tetrahydrofolate:L-glutamate gamma-ligase (ADP-forming), EC 6.3.2.17
   ATP + L-Glutamate + Tetrahydrofolate => ADP + Phosphate + H+ + THF-L-glutamate  (cytosol)
   Genes: DESTER_RS06900
   KEGG R00942

4. 4-amino-4-deoxychorismate pyruvate-lyase, EC 4.1.3.38
   ADC => Pyruvate + H+ + ABEE  (cytosol)
   Genes: DESTER_RS03680
   KEGG R05553

5. 2-amino-4-hydroxy-6-hydroxymethyl-7,8-dihydropteridine-diphosphate:4-aminobenzoate 2-amino-4-hydroxydihydropteridine-6-methenyltransferase, EC 2.5.1.15
   ABEE + 2-Amino-4-hydroxy-6-hydroxymethyl-7-8-dihydropteridinediphosphate => PPi + H+ + Dihydropteroate  (cytosol)
   Genes: DESTER_RS02000
   KEGG R03067

6. 2-amino-4-hydroxy-6-hydroxymethyl-7,8-dihydropteridine:4-aminobenzoate 2-amino-4-hydroxydihydropteridine-6-methenyltransferase, EC 2.5.1.15
   ABEE + 6-hydroxymethyl dihydropterin <=> H2O + Dihydropteroate  (cytosol)
   Genes: DESTER_RS02000
   KEGG R03066

7. GTP 8,9-hydrolase, EC 3.5.4.16
   H2O + GTP => Formamidopyrimidine nucleoside triphosphate  (cytosol)
   Genes: DESTER_RS05330
   KEGG R00428

8. formamidopyrimidine nucleoside triphosphate amidohydrolase, EC 3.5.4.16
   H2O + Formamidopyrimidine nucleoside triphosphate <=> Formate + H+ + 2,5-Diaminopyrimidine nucleoside triphosphate  (cytosol)
   Genes: DESTER_RS05330
   KEGG R05046

9. 2,5-Diaminopyrimidine nucleoside triphosphate mutase, EC 3.5.4.16
   2,5-Diaminopyrimidine nucleoside triphosphate <=> 2,5-Diamino-6-(5'-triphosphoryl-3',4'-trihydroxy-2'-oxopentyl)- amino-4-oxopyrimidine  (cytosol)
   Genes: DESTER_RS05330
   KEGG R05048

10. 2-Amino-4-hydroxy-6-(erythro-1,2,3-trihydroxypropyl) dihydropteridine triphosphate hydrolase, EC 3.5.4.16
   2,5-Diamino-6-(5'-triphosphoryl-3',4'-trihydroxy-2'-oxopentyl)- amino-4-oxopyrimidine => H2O + 7,8-Dihydroneopterin 3'-triphosphate  (cytosol)
   Genes: DESTER_RS05330
   KEGG R04639

11. 2-Amino-4-hydroxy-6-(erythro-1,2,3-trihydroxypropyl) dihydropteridine triphosphate phosphohydrolase (alkaline optimum), EC 3.1.3.1
   3 H2O + 7,8-Dihydroneopterin 3'-triphosphate => 3 Phosphate + 3 H+ + Dihydroneopterin  (cytosol)
   KEGG R04620

12. 2-amino-4-hydroxy-6-(D-erythro-1,2,3-trihydroxypropyl)-7,8-dihydropteridine glycolaldehyde-lyase, EC 4.1.2.25
   Dihydroneopterin => Glycolaldehyde + 6-hydroxymethyl dihydropterin  (cytosol)
   KEGG R03504

13. ATP:2-amino-4-hydroxy-6-hydroxymethyl-7,8-dihydropteridine 6'-pyrophosphotransferase, EC 2.7.6.3
   ATP + 6-hydroxymethyl dihydropterin <=> AMP + H+ + 2-Amino-4-hydroxy-6-hydroxymethyl-7-8-dihydropteridinediphosphate  (cytosol)
   Genes: DESTER_RS01730
   KEGG R03503

Subsystem: Folate biosynthesis